One subsystem of I48 (AGStecher/OMM12-Resource), a genome-scale metabolic model of Bacteroides caecimuris: 4 reactions and 2 genes.

reaction | equation | compartment | EC | gene rule | PMID
L-methionine methanethiol-lyase (deaminating;2-oxobutanoate-forming) | H2O + L-Methionine -> NH3 + MTTL + 2-Oxobutyrate | cytosol | 4.4.1.11 | QQR16446_1 or QQR16731_1 | -
Selenomethionine methanethiol-lyase (deaminating) | H2O + Selenomethionine <-> NH3 + 2-Oxobutyrate + Methaneselenol | cytosol | 4.4.1.11 | QQR16446_1 or QQR16731_1 | -
L-methionine methanethiol-lyase | L-Methionine <-> MTTL + 2-Aminobut-2-enoate | cytosol | 4.4.1.11 | QQR16446_1 or QQR16731_1 | -
2-Aminobut-2-enoate aminohydrolase (spontaneous) | H2O + 2-Aminobut-2-enoate -> NH3 + 2-Oxobutyrate | cytosol | 4.4.1.2 | QQR16446_1 or QQR16731_1 | -

Genes: QQR16446_1, QQR16731_1

Subsystem: dimethyl sulfide biosynthesis from methionine